One subsystem of KBase model GCF_000007145.1, a genome-scale metabolic model of Xanthomonas campestris pv. campestris str. ATCC 33913: 3 reactions and 3 genes.
The model file names no subsystems; reactions are grouped by the subsystem or pathway that their identifiers have in BiGG, VMH, KEGG or MetaCyc, so a group may be only a fragment of its pathway.

- H2O [cytosol] => H2O [extracellular space]. H2Ot5, no gene assigned.
- L-Glutamate [extracellular space] + H+ [extracellular space] <=> L-Glutamate [cytosol] + H+ [cytosol]. GLUt2, encoded by XCC2596 and XCC3221.
- L-Lysine [cytosol] + H+ [extracellular space] <=> L-Lysine [extracellular space] + H+ [cytosol]. L-lysine transport out via proton antiport reversible, encoded by XCC2954.

Genes: XCC2596, XCC3221, XCC2954

Subsystem: Transport, Vacuolar